Glycerolipid metabolism - Mucilaginibacter sp. PAMC 26640
KEGG pathway mup00561
Organism: Mucilaginibacter sp. PAMC 26640 (Prokaryotes > Bacteria > Bacteroidota > Mucilaginibacter)
Derived from the reference map by orthology, which does not show that the pathway is active here.
Class: Metabolism > Lipid metabolism

Reactions
  1-Acyl-sn-glycerol 3-phosphate => Phosphatidate. Phosphatidate + CoA <=> 1-Acyl-sn-glycerol 3-phosphate + Acyl-CoA (R02241, EC 2.3.1.51). Catalysed by 1-acyl-sn-glycerol-3-phosphate acyltransferase: A0256_06705, A0256_12070.
  Acyl phosphate + sn-Glycerol 3-phosphate => 1-Acyl-sn-glycerol 3-phosphate. Acyl phosphate + sn-Glycerol 3-phosphate <=> 1-Acyl-sn-glycerol 3-phosphate + Orthophosphate (R12241, EC 2.3.1.275). Catalysed by acyl phosphate:glycerol-3-phosphate acyltransferase: A0256_21725.
  1,2-Diacyl-sn-glycerol => Phosphatidate. ATP + 1,2-Diacyl-sn-glycerol <=> ADP + Phosphatidate (R02240, EC 2.7.1.107). Catalysed by diacylglycerol kinase (ATP): A0256_02775.
  Digalactosyl-diacylglycerol => 1,2-Diacyl-3-beta-D-galactosyl-sn-glycerol. Digalactosyl-diacylglycerol + H2O <=> 1,2-Diacyl-3-beta-D-galactosyl-sn-glycerol + D-Galactose (R04470, EC 3.2.1.22). Catalysed by alpha-galactosidase: A0256_02480, A0256_07630.
  Glycerol <=> D-Glyceraldehyde. Glycerol + NADP+ <=> D-Glyceraldehyde + NADPH + H+ (R01041, EC 1.1.1.2). Catalysed by alcohol dehydrogenase (NADP+): A0256_00070, A0256_20315.
  Acyl-[acyl-carrier protein] => Acyl phosphate. Acyl-[acyl-carrier protein] + Orthophosphate <=> Acyl phosphate + Acyl-carrier protein (R12240, EC 2.3.1.274). Catalysed by phosphate acyltransferase: A0256_06155.
